# De Novo Triacylglycerol Biosynthesis TG(20:0/i-13:0/i-15:0) (SMP0102061, PW103101)

Organism: Mus musculus
Category: Metabolic

## Reactions and transport
1. NADH + Dihydroxyacetone phosphate + Hydrogen Ion => NAD + Glycerol 3-phosphate; enzyme: Glycerol-3-phosphate dehydrogenase [NAD(+)], cytoplasmic (Gpd1)
2. Eicosanoyl-CoA + Glycerol 3-phosphate => Coenzyme A + LPA(20:0/0:0); enzyme: Glycerol-3-phosphate acyltransferase 1, mitochondrial (Gpam)
3. Transport: LPA(20:0/0:0) [Mitochondrial Outer Membrane] => LPA(20:0/0:0) [Endoplasmic Reticulum Membrane]
4. LPA(20:0/0:0) + Isotridecanoyl-CoA => Coenzyme A + PA(20:0/i-13:0); enzyme: 1-acyl-sn-glycerol-3-phosphate acyltransferase beta (Agpat2)
5. Water + PA(20:0/i-13:0) => DG(20:0/i-13:0/0:0) + Phosphate; enzyme: Phosphatidate phosphatase LPIN1 (Lpin1)
6. DG(20:0/i-13:0/0:0) + Isopentadecanoyl-CoA => Coenzyme A + TG(20:0/i-13:0/i-15:0); enzyme: Diacylglycerol O-acyltransferase 1 (Dgat1)

## Linked pathways
Glycolysis via Dihydroxyacetone phosphate

## Proteins
Diacylglycerol O-acyltransferase 1 (Dgat1, Q9Z2A7); Glycerol-3-phosphate acyltransferase 1, mitochondrial (Gpam, Q61586); Phosphatidate phosphatase LPIN1 (Lpin1, Q91ZP3); 1-acyl-sn-glycerol-3-phosphate acyltransferase beta (Agpat2, Q8K3K7); Glycerol-3-phosphate dehydrogenase [NAD(+)], cytoplasmic (Gpd1, P13707)

## Metabolites
Coenzyme A; DG(20:0/i-13:0/0:0); Dihydroxyacetone phosphate; Eicosanoyl-CoA; Glycerol 3-phosphate; Hydrogen Ion; Isopentadecanoyl-CoA; Isotridecanoyl-CoA; LPA(20:0/0:0); NAD; NADH; PA(20:0/i-13:0); Phosphate; TG(20:0/i-13:0/i-15:0); Water

## Description
A triglyceride (TG, triacylglycerol, TAG, or triacylglyceride) is an ester derived from glycerol and three fatty acids. Triglycerides are the main constituents of body fat in humans and other animals, as well as vegetable fat. They are also present in the blood to enable the bidirectional transference of adipose fat and blood glucose from the liver, and are a major component of human skin oils (Wikipedia). De novo biosynthesis of triglycerides is also known as the phosphatidic acid pathway, and it is mainly associated with the liver and adipose tissue. All membrane-localized enzymes are coloured dark green in the image. First, dihydroxyacetone phosphate (or glycerone phosphate) from glycolysis is used by the cytosolic enzyme glycerol-3-phosphate dehydrogenase [NAD(+)] to synthesize sn-glycerol 3-phosphate. Second, the mitochondrial outer membrane enzyme glycerol-3-phosphate acyltransferase esterifies an acyl-group to the sn-1 position of sn-glycerol 3-phosphate to form 1-acyl-sn-glycerol 3-phosphate (lysophosphatidic acid or LPA). The next three steps are localized to the endoplasmic reticulum membrane. The enzyme 1-acyl-sn-glycerol-3-phosphate acyltransferase converts LPA into phosphatidic acid (1,2-diacyl-sn-glycerol 3-phosphate) by esterifying an acyl-group to the sn-2 position of the glycerol backbone. Next, magnesium-dependent phosphatidate phosphatase catalyzes the conversion of phosphatidic acid into diacylglycerol. Last, the enzyme diacylglycerol O-acyltransferase synthesizes triacylglycerol from diacylglycerol and a fatty acyl-CoA.